One subsystem of blankName (saracardoso/Metabolic_Models), a genome-scale metabolic model of Homo sapiens: 4034 reactions and 586 genes (part 4 of 21).

486. MAR06261
   prostaglandin B1 [cytosol] => prostaglandin B1 [extracellular]
   Genes: SLC22A10
   Evidence: PMID 12883891, 12856180, 11023036, 1554704, 18021224, 4553030, 793184, 8725559, 8781017, 12739169 Closed in the default model.

487. MAR06169
   glutathionyl-leukotriene C4 [cytosol] + HCO3- [cytosol] + prostaglandin B1 [extracellular] => glutathionyl-leukotriene C4 [extracellular] + HCO3- [extracellular] + prostaglandin B1 [cytosol]
   Genes: SLCO1B1
   Evidence: PMID 14579113, 11076396 Closed in the default model.

488. MAR06170
   HCO3- [cytosol] + prostaglandin B1 [extracellular] + S-glutathionyl-2-4-dinitrobenzene [cytosol] => HCO3- [extracellular] + prostaglandin B1 [cytosol] + S-glutathionyl-2-4-dinitrobenzene [extracellular]
   Genes: SLCO1B1
   Evidence: PMID 14579113, 11076396 Closed in the default model.

489. MAR06171
   HCO3- [cytosol] + prostaglandin B1 [extracellular] + S-glutathionyl-ethacrynic acid [cytosol] => HCO3- [extracellular] + prostaglandin B1 [cytosol] + S-glutathionyl-ethacrynic acid [extracellular]
   Genes: SLCO1B1
   Evidence: PMID 14579113, 11076396 Closed in the default model.

490. MAR06228
   GSH [cytosol] + HCO3- [cytosol] + prostaglandin C1 [extracellular] => GSH [extracellular] + HCO3- [extracellular] + prostaglandin C1 [cytosol]
   Genes: SLCO2A1
   Evidence: PMID 11076394, 11076396, 14579113 Closed in the default model.

491. MAR06263
   prostaglandin C1 [cytosol] => prostaglandin C1 [extracellular]
   Genes: SLC22A10
   Evidence: PMID 12883891, 12856180, 11023036, 1554704, 18021224, 4553030, 793184, 8725559, 8781017, 12739169 Closed in the default model.

492. MAR06175
   glutathionyl-leukotriene C4 [cytosol] + HCO3- [cytosol] + prostaglandin C1 [extracellular] => glutathionyl-leukotriene C4 [extracellular] + HCO3- [extracellular] + prostaglandin C1 [cytosol]
   Genes: SLCO1B1
   Evidence: PMID 14579113, 11076396 Closed in the default model.

493. MAR06176
   HCO3- [cytosol] + prostaglandin C1 [extracellular] + S-glutathionyl-2-4-dinitrobenzene [cytosol] => HCO3- [extracellular] + prostaglandin C1 [cytosol] + S-glutathionyl-2-4-dinitrobenzene [extracellular]
   Genes: SLCO1B1
   Evidence: PMID 14579113, 11076396 Closed in the default model.

494. MAR06177
   HCO3- [cytosol] + prostaglandin C1 [extracellular] + S-glutathionyl-ethacrynic acid [cytosol] => HCO3- [extracellular] + prostaglandin C1 [cytosol] + S-glutathionyl-ethacrynic acid [extracellular]
   Genes: SLCO1B1
   Evidence: PMID 14579113, 11076396 Closed in the default model.

495. MAR06229
   GSH [cytosol] + HCO3- [cytosol] + prostaglandin C2 [extracellular] => GSH [extracellular] + HCO3- [extracellular] + prostaglandin C2 [cytosol]
   Genes: SLCO2A1
   Evidence: PMID 11076394, 11076396, 14579113 Closed in the default model.

496. MAR06264
   prostaglandin C2 [cytosol] => prostaglandin C2 [extracellular]
   Genes: SLC22A10
   Evidence: PMID 12883891, 12856180, 11023036, 1554704, 18021224, 4553030, 793184, 8725559, 8781017, 12739169 Closed in the default model.

497. MAR06178
   glutathionyl-leukotriene C4 [cytosol] + HCO3- [cytosol] + prostaglandin C2 [extracellular] => glutathionyl-leukotriene C4 [extracellular] + HCO3- [extracellular] + prostaglandin C2 [cytosol]
   Genes: SLCO1B1
   Evidence: PMID 14579113, 11076396 Closed in the default model.

498. MAR06179
   HCO3- [cytosol] + prostaglandin C2 [extracellular] + S-glutathionyl-2-4-dinitrobenzene [cytosol] => HCO3- [extracellular] + prostaglandin C2 [cytosol] + S-glutathionyl-2-4-dinitrobenzene [extracellular]
   Genes: SLCO1B1
   Evidence: PMID 14579113, 11076396 Closed in the default model.

499. MAR06180
   HCO3- [cytosol] + prostaglandin C2 [extracellular] + S-glutathionyl-ethacrynic acid [cytosol] => HCO3- [extracellular] + prostaglandin C2 [cytosol] + S-glutathionyl-ethacrynic acid [extracellular]
   Genes: SLCO1B1
   Evidence: PMID 14579113, 11076396 Closed in the default model.

500. MAR06230
   GSH [cytosol] + HCO3- [cytosol] + prostaglandin D1 [extracellular] => GSH [extracellular] + HCO3- [extracellular] + prostaglandin D1 [cytosol]
   Genes: SLCO2A1
   Evidence: PMID 11076394, 11076396, 14579113 Closed in the default model.

501. MAR06265
   prostaglandin D1 [cytosol] => prostaglandin D1 [extracellular]
   Genes: SLC22A10
   Evidence: PMID 12883891, 12856180, 11023036, 1554704, 18021224, 4553030, 793184, 8725559, 8781017, 12739169 Closed in the default model.

502. MAR06181
   glutathionyl-leukotriene C4 [cytosol] + HCO3- [cytosol] + prostaglandin D1 [extracellular] => glutathionyl-leukotriene C4 [extracellular] + HCO3- [extracellular] + prostaglandin D1 [cytosol]
   Genes: SLCO1B1
   Evidence: PMID 14579113, 11076396 Closed in the default model.

503. MAR06182
   HCO3- [cytosol] + prostaglandin D1 [extracellular] + S-glutathionyl-2-4-dinitrobenzene [cytosol] => HCO3- [extracellular] + prostaglandin D1 [cytosol] + S-glutathionyl-2-4-dinitrobenzene [extracellular]
   Genes: SLCO1B1
   Evidence: PMID 14579113, 11076396 Closed in the default model.

504. MAR06183
   HCO3- [cytosol] + prostaglandin D1 [extracellular] + S-glutathionyl-ethacrynic acid [cytosol] => HCO3- [extracellular] + prostaglandin D1 [cytosol] + S-glutathionyl-ethacrynic acid [extracellular]
   Genes: SLCO1B1
   Evidence: PMID 14579113, 11076396 Closed in the default model.

505. MAR06232
   GSH [cytosol] + HCO3- [cytosol] + prostaglandin D3 [extracellular] => GSH [extracellular] + HCO3- [extracellular] + prostaglandin D3 [cytosol]
   Genes: SLCO2A1
   Evidence: PMID 11076394, 11076396, 14579113 Closed in the default model.

506. MAR06267
   prostaglandin D3 [cytosol] => prostaglandin D3 [extracellular]
   Genes: SLC22A10
   Evidence: PMID 12883891, 12856180, 11023036, 1554704, 18021224, 4553030, 793184, 8725559, 8781017, 12739169 Closed in the default model.

507. MAR06187
   glutathionyl-leukotriene C4 [cytosol] + HCO3- [cytosol] + prostaglandin D3 [extracellular] => glutathionyl-leukotriene C4 [extracellular] + HCO3- [extracellular] + prostaglandin D3 [cytosol]
   Genes: SLCO1B1
   Evidence: PMID 14579113, 11076396 Closed in the default model.

508. MAR06188
   HCO3- [cytosol] + prostaglandin D3 [extracellular] + S-glutathionyl-2-4-dinitrobenzene [cytosol] => HCO3- [extracellular] + prostaglandin D3 [cytosol] + S-glutathionyl-2-4-dinitrobenzene [extracellular]
   Genes: SLCO1B1
   Evidence: PMID 14579113, 11076396 Closed in the default model.

509. MAR06189
   HCO3- [cytosol] + prostaglandin D3 [extracellular] + S-glutathionyl-ethacrynic acid [cytosol] => HCO3- [extracellular] + prostaglandin D3 [cytosol] + S-glutathionyl-ethacrynic acid [extracellular]
   Genes: SLCO1B1
   Evidence: PMID 14579113, 11076396 Closed in the default model.

510. MAR06235
   GSH [cytosol] + HCO3- [cytosol] + prostaglandin F1alpha [extracellular] => GSH [extracellular] + HCO3- [extracellular] + prostaglandin F1alpha [cytosol]
   Genes: SLCO2A1
   Evidence: PMID 11076394, 11076396, 14579113 Closed in the default model.

511. MAR06270
   prostaglandin F1alpha [cytosol] => prostaglandin F1alpha [extracellular]
   Genes: SLC22A10
   Evidence: PMID 12883891, 12856180, 11023036, 1554704, 18021224, 4553030, 793184, 8725559, 8781017, 12739169 Closed in the default model.

512. MAR06196
   glutathionyl-leukotriene C4 [cytosol] + HCO3- [cytosol] + prostaglandin F1alpha [extracellular] => glutathionyl-leukotriene C4 [extracellular] + HCO3- [extracellular] + prostaglandin F1alpha [cytosol]
   Genes: SLCO1B1
   Evidence: PMID 14579113, 11076396 Closed in the default model.

513. MAR06197
   HCO3- [cytosol] + prostaglandin F1alpha [extracellular] + S-glutathionyl-2-4-dinitrobenzene [cytosol] => HCO3- [extracellular] + prostaglandin F1alpha [cytosol] + S-glutathionyl-2-4-dinitrobenzene [extracellular]
   Genes: SLCO1B1
   Evidence: PMID 14579113, 11076396 Closed in the default model.

514. MAR06236
   GSH [cytosol] + HCO3- [cytosol] + prostaglandin F2alpha [extracellular] => GSH [extracellular] + HCO3- [extracellular] + prostaglandin F2alpha [cytosol]
   Genes: SLCO2A1
   Evidence: PMID 11076394, 11076396, 14579113 Closed in the default model.

515. MAR06237
   GSH [cytosol] + HCO3- [cytosol] + prostaglandin F2beta [extracellular] => GSH [extracellular] + HCO3- [extracellular] + prostaglandin F2beta [cytosol]
   Genes: SLCO2A1
   Evidence: PMID 11076394, 11076396, 14579113 Closed in the default model.

516. MAR06271
   prostaglandin F2beta [cytosol] => prostaglandin F2beta [extracellular]
   Genes: SLC22A10
   Evidence: PMID 12883891, 12856180, 11023036, 1554704, 18021224, 4553030, 793184, 8725559, 8781017, 12739169 Closed in the default model.

517. MAR06202
   glutathionyl-leukotriene C4 [cytosol] + HCO3- [cytosol] + prostaglandin F2beta [extracellular] => glutathionyl-leukotriene C4 [extracellular] + HCO3- [extracellular] + prostaglandin F2beta [cytosol]
   Genes: SLCO1B1
   Evidence: PMID 14579113, 11076396 Closed in the default model.

518. MAR06203
   HCO3- [cytosol] + prostaglandin F2beta [extracellular] + S-glutathionyl-2-4-dinitrobenzene [cytosol] => HCO3- [extracellular] + prostaglandin F2beta [cytosol] + S-glutathionyl-2-4-dinitrobenzene [extracellular]
   Genes: SLCO1B1
   Evidence: PMID 14579113, 11076396 Closed in the default model.

519. MAR06204
   HCO3- [cytosol] + prostaglandin F2beta [extracellular] + S-glutathionyl-ethacrynic acid [cytosol] => HCO3- [extracellular] + prostaglandin F2beta [cytosol] + S-glutathionyl-ethacrynic acid [extracellular]
   Genes: SLCO1B1
   Evidence: PMID 14579113, 11076396 Closed in the default model.

520. MAR06238
   GSH [cytosol] + HCO3- [cytosol] + prostaglandin G2 [extracellular] => GSH [extracellular] + HCO3- [extracellular] + prostaglandin G2 [cytosol]
   Genes: SLCO2A1
   Evidence: PMID 11076394, 11076396, 14579113 Closed in the default model.

521. MAR06272
   prostaglandin G2 [cytosol] => prostaglandin G2 [extracellular]
   Genes: SLC22A10
   Evidence: PMID 12883891, 12856180, 11023036, 1554704, 18021224, 4553030, 793184, 8725559, 8781017, 12739169 Closed in the default model.

522. MAR06205
   glutathionyl-leukotriene C4 [cytosol] + HCO3- [cytosol] + prostaglandin G2 [extracellular] => glutathionyl-leukotriene C4 [extracellular] + HCO3- [extracellular] + prostaglandin G2 [cytosol]
   Genes: SLCO1B1
   Evidence: PMID 14579113, 11076396 Closed in the default model.

523. MAR01306
   prostaglandin G2 [cytosol] => prostaglandin G2 [endoplasmic reticulum] Closed in the default model.

524. MAR06206
   HCO3- [cytosol] + prostaglandin G2 [extracellular] + S-glutathionyl-2-4-dinitrobenzene [cytosol] => HCO3- [extracellular] + prostaglandin G2 [cytosol] + S-glutathionyl-2-4-dinitrobenzene [extracellular]
   Genes: SLCO1B1
   Evidence: PMID 14579113, 11076396 Closed in the default model.

525. MAR06207
   HCO3- [cytosol] + prostaglandin G2 [extracellular] + S-glutathionyl-ethacrynic acid [cytosol] => HCO3- [extracellular] + prostaglandin G2 [cytosol] + S-glutathionyl-ethacrynic acid [extracellular]
   Genes: SLCO1B1
   Evidence: PMID 14579113, 11076396 Closed in the default model.

526. MAR06239
   GSH [cytosol] + HCO3- [cytosol] + prostaglandin H2 [extracellular] => GSH [extracellular] + HCO3- [extracellular] + prostaglandin H2 [cytosol]
   Genes: SLCO2A1
   Evidence: PMID 11076394, 11076396, 14579113 Closed in the default model.

527. MAR06273
   prostaglandin H2 [cytosol] => prostaglandin H2 [extracellular]
   Genes: SLC22A10
   Evidence: PMID 12883891, 12856180, 11023036, 1554704, 18021224, 4553030, 793184, 8725559, 8781017, 12739169 Closed in the default model.

528. MAR06208
   glutathionyl-leukotriene C4 [cytosol] + HCO3- [cytosol] + prostaglandin H2 [extracellular] => glutathionyl-leukotriene C4 [extracellular] + HCO3- [extracellular] + prostaglandin H2 [cytosol]
   Genes: SLCO1B1
   Evidence: PMID 14579113, 11076396 Closed in the default model.

529. MAR01311
   prostaglandin H2 [cytosol] <=> prostaglandin H2 [endoplasmic reticulum]

530. MAR06209
   HCO3- [cytosol] + prostaglandin H2 [extracellular] + S-glutathionyl-2-4-dinitrobenzene [cytosol] => HCO3- [extracellular] + prostaglandin H2 [cytosol] + S-glutathionyl-2-4-dinitrobenzene [extracellular]
   Genes: SLCO1B1
   Evidence: PMID 14579113, 11076396 Closed in the default model.

531. MAR06210
   HCO3- [cytosol] + prostaglandin H2 [extracellular] + S-glutathionyl-ethacrynic acid [cytosol] => HCO3- [extracellular] + prostaglandin H2 [cytosol] + S-glutathionyl-ethacrynic acid [extracellular]
   Genes: SLCO1B1
   Evidence: PMID 14579113, 11076396 Closed in the default model.

532. MAR08936
   HCO3- [cytosol] + prostaglandin H2 [extracellular] => HCO3- [extracellular] + prostaglandin H2 [cytosol]
   Genes: SLCO2A1 Closed in the default model.

533. MAR06240
   GSH [cytosol] + HCO3- [cytosol] + prostaglandin I2 [extracellular] => GSH [extracellular] + HCO3- [extracellular] + prostaglandin I2 [cytosol]
   Genes: SLCO2A1
   Evidence: PMID 11076394, 11076396, 14579113 Closed in the default model.

534. MAR06274
   prostaglandin I2 [cytosol] => prostaglandin I2 [extracellular]
   Genes: SLC22A10
   Evidence: PMID 12883891, 12856180, 11023036, 1554704, 18021224, 4553030, 793184, 8725559, 8781017, 12739169 Closed in the default model.

535. MAR06211
   glutathionyl-leukotriene C4 [cytosol] + HCO3- [cytosol] + prostaglandin I2 [extracellular] => glutathionyl-leukotriene C4 [extracellular] + HCO3- [extracellular] + prostaglandin I2 [cytosol]
   Genes: SLCO1B1
   Evidence: PMID 14579113, 11076396 Closed in the default model.

536. MAR01309
   prostaglandin I2 [cytosol] => prostaglandin I2 [endoplasmic reticulum] Closed in the default model.

537. Formation of Prostaglandin I2
   prostaglandin I2 => 15-Keto-Prostaglandin F2A  (cytosol)
   Evidence: PMID 21962087 Closed in the default model.

538. MAR06212
   HCO3- [cytosol] + prostaglandin I2 [extracellular] + S-glutathionyl-2-4-dinitrobenzene [cytosol] => HCO3- [extracellular] + prostaglandin I2 [cytosol] + S-glutathionyl-2-4-dinitrobenzene [extracellular]
   Genes: SLCO1B1
   Evidence: PMID 14579113, 11076396 Closed in the default model.

539. MAR06213
   HCO3- [cytosol] + prostaglandin I2 [extracellular] + S-glutathionyl-ethacrynic acid [cytosol] => HCO3- [extracellular] + prostaglandin I2 [cytosol] + S-glutathionyl-ethacrynic acid [extracellular]
   Genes: SLCO1B1
   Evidence: PMID 14579113, 11076396 Closed in the default model.

540. MAR08937
   HCO3- [cytosol] + prostaglandin I2 [extracellular] => HCO3- [extracellular] + prostaglandin I2 [cytosol] Closed in the default model.

541. MAR04940
   GSH [cytosol] + Pi [mitochondria] => GSH [mitochondria] + Pi [cytosol]
   Genes: SLC25A10
   Evidence: PMID 15845418, 16600197, 9639574 Closed in the default model.

542. MAR09014
   GSH [cytosol] => GSH [peroxisome]

543. MAR01035
   GSH [cytosol] <=> GSH [endoplasmic reticulum]

544. Utilized Transport, EC 1.8.1.9
   GSH [cytosol] => GSH [extracellular]
   Evidence: PMID 15845416 Closed in the default model.

545. MAR06251
   LTD4 [cytosol] => LTD4 [extracellular]
   Evidence: PMID 12883891, 12856180, 11023036, 1554704, 18021224, 4553030, 793184, 8725559, 8781017, 12739169 Closed in the default model.

546. MAR06139
   glutathionyl-leukotriene C4 [cytosol] + HCO3- [cytosol] + LTD4 [extracellular] => glutathionyl-leukotriene C4 [extracellular] + HCO3- [extracellular] + LTD4 [cytosol]
   Genes: SLCO1B1
   Evidence: PMID 14579113, 11076396 Closed in the default model.

547. MAR08553
   LTD4 [cytosol] => LTD4 [endoplasmic reticulum] Closed in the default model.

548. MAR06140
   HCO3- [cytosol] + LTD4 [extracellular] + S-glutathionyl-2-4-dinitrobenzene [cytosol] => HCO3- [extracellular] + LTD4 [cytosol] + S-glutathionyl-2-4-dinitrobenzene [extracellular]
   Genes: SLCO1B1
   Evidence: PMID 14579113, 11076396 Closed in the default model.

549. MAR06141
   HCO3- [cytosol] + LTD4 [extracellular] + S-glutathionyl-ethacrynic acid [cytosol] => HCO3- [extracellular] + LTD4 [cytosol] + S-glutathionyl-ethacrynic acid [extracellular]
   Genes: SLCO1B1
   Evidence: PMID 14579113, 11076396 Closed in the default model.

550. MAR08632
   bilirubin-monoglucuronoside [extracellular] + HCO3- [cytosol] => bilirubin-monoglucuronoside [cytosol] + HCO3- [extracellular]
   Genes: SLCO1B3 or SLCO1B1 Closed in the default model.

551. MAR05443
   ATP [cytosol] + glutathionyl-leukotriene C4 [cytosol] + H2O [cytosol] => ADP [cytosol] + glutathionyl-leukotriene C4 [extracellular] + H+ [cytosol] + Pi [cytosol]
   Genes: ABCC5 Closed in the default model.

552. MAR06123
   arachidonate [extracellular] + glutathionyl-leukotriene C4 [cytosol] + HCO3- [cytosol] => arachidonate [cytosol] + glutathionyl-leukotriene C4 [extracellular] + HCO3- [extracellular]
   Genes: SLCO1B1
   Evidence: PMID 14579113, 11076396 Closed in the default model.

553. MAR06130
   estrone 3-sulfate [extracellular] + glutathionyl-leukotriene C4 [cytosol] + HCO3- [cytosol] => estrone 3-sulfate [cytosol] + glutathionyl-leukotriene C4 [extracellular] + HCO3- [extracellular]
   Genes: SLCO1B1
   Evidence: PMID 14579113, 11076396 Closed in the default model.

554. MAR07944
   estrone 3-sulfate [cytosol] <=> estrone 3-sulfate [endoplasmic reticulum]

555. Estrone-Sulphate Transport by ABCa11
   ATP [cytosol] + estrone 3-sulfate [cytosol] + H2O [cytosol] => ADP [cytosol] + estrone 3-sulfate [extracellular] + H+ [cytosol] + Pi [cytosol]
   Genes: ABCC11 Closed in the default model.

556. MAR06129
   estrone 3-sulfate [extracellular] + HCO3- [cytosol] => estrone 3-sulfate [cytosol] + HCO3- [extracellular]
   Genes: SLCO1A2 or SLCO4A1 or SLCO1B3 or SLCO1B1 or SLCO2B1 or SLCO1C1 or SLCO3A1 Closed in the default model.

557. MAR06131
   estrone 3-sulfate [extracellular] + HCO3- [cytosol] + S-glutathionyl-2-4-dinitrobenzene [cytosol] => estrone 3-sulfate [cytosol] + HCO3- [extracellular] + S-glutathionyl-2-4-dinitrobenzene [extracellular]
   Genes: SLCO1B1
   Evidence: PMID 14579113, 11076396 Closed in the default model.

558. MAR06132
   estrone 3-sulfate [extracellular] + HCO3- [cytosol] + S-glutathionyl-ethacrynic acid [cytosol] => estrone 3-sulfate [cytosol] + HCO3- [extracellular] + S-glutathionyl-ethacrynic acid [extracellular]
   Genes: SLCO1B1
   Evidence: PMID 14579113, 11076396 Closed in the default model.

559. MAR06248
   estrone 3-sulfate [extracellular] => estrone 3-sulfate [cytosol]
   Genes: SLCO2B1
   Evidence: PMID 12883891, 12856180, 11023036, 1554704, 18021224, 4553030, 793184, 8725559, 8781017, 12739169 Closed in the default model.

560. MAR07946
   estrone 3-sulfate [extracellular] + 2 Na+ [extracellular] => estrone 3-sulfate [cytosol] + 2 Na+ [cytosol]
   Genes: SLC10A1 or SLC10A2

561. Estrone-Sulphate Transport by ABCa8
   ATP [cytosol] + estrone 3-sulfate [extracellular] + H2O [cytosol] => ADP [cytosol] + estrone 3-sulfate [cytosol] + H+ [cytosol] + Pi [cytosol]
   Genes: ABCA8 Closed in the default model.

562. MAR06145
   glutathionyl-leukotriene C4 [cytosol] + HCO3- [cytosol] + thromboxane B2 [extracellular] => glutathionyl-leukotriene C4 [extracellular] + HCO3- [extracellular] + thromboxane B2 [cytosol]
   Genes: SLCO1B1
   Evidence: PMID 14579113, 11076396 Closed in the default model.

563. MAR06253
   thromboxane B2 [cytosol] => thromboxane B2 [extracellular]
   Genes: SLC22A10
   Evidence: PMID 12883891, 12856180, 11023036, 1554704, 18021224, 4553030, 793184, 8725559, 8781017, 12739169 Closed in the default model.

564. MAR06146
   HCO3- [cytosol] + S-glutathionyl-2-4-dinitrobenzene [cytosol] + thromboxane B2 [extracellular] => HCO3- [extracellular] + S-glutathionyl-2-4-dinitrobenzene [extracellular] + thromboxane B2 [cytosol]
   Genes: SLCO1B1
   Evidence: PMID 14579113, 11076396 Closed in the default model.

565. Transport of Thromboxane B2
   thromboxane B2 [cytosol] => thromboxane B2 [endoplasmic reticulum] Closed in the default model.

566. Transport of Thromboxane B2
   ATP [cytosol] + H2O [cytosol] + thromboxane B2 [cytosol] => ADP [cytosol] + H+ [cytosol] + Pi [cytosol] + thromboxane B2 [extracellular]
   Evidence: PMID 15070098 Closed in the default model.

567. MAR06147
   HCO3- [cytosol] + S-glutathionyl-ethacrynic acid [cytosol] + thromboxane B2 [extracellular] => HCO3- [extracellular] + S-glutathionyl-ethacrynic acid [extracellular] + thromboxane B2 [cytosol]
   Genes: SLCO1B1
   Evidence: PMID 14579113, 11076396 Closed in the default model.

568. MAR06154
   glutathionyl-leukotriene C4 [cytosol] + HCO3- [cytosol] + leukotriene E4 [extracellular] => glutathionyl-leukotriene C4 [extracellular] + HCO3- [extracellular] + leukotriene E4 [cytosol]
   Genes: SLCO1B1
   Evidence: PMID 14579113, 11076396 Closed in the default model.

569. MAR01086
   leukotriene E4 [cytosol] => leukotriene E4 [extracellular]
   Genes: SLC22A10
   Evidence: PMID 12883891, 12856180, 11023036, 1554704, 18021224, 4553030, 793184, 8725559, 8781017, 12739169 Closed in the default model.

570. MAR06155
   HCO3- [cytosol] + leukotriene E4 [extracellular] + S-glutathionyl-2-4-dinitrobenzene [cytosol] => HCO3- [extracellular] + leukotriene E4 [cytosol] + S-glutathionyl-2-4-dinitrobenzene [extracellular]
   Genes: SLCO1B1
   Evidence: PMID 14579113, 11076396 Closed in the default model.

571. MAR01286
   leukotriene E4 [cytosol] => leukotriene E4 [peroxisome]

572. MAR01089
   leukotriene E4 [cytosol] <=> leukotriene E4 [nucleus]

573. MAR06156
   HCO3- [cytosol] + leukotriene E4 [extracellular] + S-glutathionyl-ethacrynic acid [cytosol] => HCO3- [extracellular] + leukotriene E4 [cytosol] + S-glutathionyl-ethacrynic acid [extracellular]
   Genes: SLCO1B1
   Evidence: PMID 14579113, 11076396 Closed in the default model.

574. MAR06184
   glutathionyl-leukotriene C4 [cytosol] + HCO3- [cytosol] + prostaglandin D2 [extracellular] => glutathionyl-leukotriene C4 [extracellular] + HCO3- [extracellular] + prostaglandin D2 [cytosol]
   Genes: SLCO1B1
   Evidence: PMID 14579113, 11076396 Closed in the default model.

575. MAR06199
   glutathionyl-leukotriene C4 [cytosol] + HCO3- [cytosol] + prostaglandin F2alpha [extracellular] => glutathionyl-leukotriene C4 [extracellular] + HCO3- [extracellular] + prostaglandin F2alpha [cytosol]
   Genes: SLCO1B1
   Evidence: PMID 14579113, 11076396 Closed in the default model.

576. Resistance-Nodulation-Cell Division (Rnd) Tcdb:2.A.60.1.14
   glutathionyl-leukotriene C4 [cytosol] + HCO3- [cytosol] + Chenodeoxycholate [extracellular] => glutathionyl-leukotriene C4 [extracellular] + HCO3- [extracellular] + Chenodeoxycholate [cytosol]
   Genes: SLCO1A2
   Evidence: PMID 11076394, 11076396, 14579113 Closed in the default model.

577. ATP-Binding Cassette (ABC) Tcdb:3.A.1.208.2
   ATP [cytosol] + H2O [cytosol] + Chenodeoxycholate [cytosol] => ADP [cytosol] + H+ [cytosol] + Pi [cytosol] + Chenodeoxycholate [extracellular]
   Genes: ABCC2
   Evidence: PMID 14716480, 15209530, 15297262 Closed in the default model.

578. Glycoside-Pentoside-Hexuronide (Gph):Cation Symporter Tcdb:2.A.28.1.1
   2 Na+ [extracellular] + Chenodeoxycholate [extracellular] => 2 Na+ [cytosol] + Chenodeoxycholate [cytosol]
   Genes: SLC10A1
   Evidence: PMID 11076396, 11819755, 17404808, 6384004 Closed in the default model.

579. Facilitated Diffusion
   Chenodeoxycholate [cytosol] => Chenodeoxycholate [endoplasmic reticulum]
   Evidence: PMID 15975683 Closed in the default model.

580. Formation of Sulfochenodeoxycholate
   PAPS + Chenodeoxycholate => H+ + PAP + sulfochenodeoxycholate  (cytosol)
   Genes: SULT2A1
   Evidence: PMID 19131563, 16949895

581. Resistance-Nodulation-Cell Division (Rnd) Tcdb:2.A.60.1.14
   HCO3- [cytosol] + S-glutathionyl-2-4-dinitrobenzene [cytosol] + Chenodeoxycholate [extracellular] => HCO3- [extracellular] + S-glutathionyl-2-4-dinitrobenzene [extracellular] + Chenodeoxycholate [cytosol]
   Genes: SLCO1A2
   Evidence: PMID 11076394, 11076396, 14579113

582. Resistance-Nodulation-Cell Division (Rnd) Tcdb:2.A.60.1.14
   HCO3- [cytosol] + S-glutathionyl-ethacrynic acid [cytosol] + Chenodeoxycholate [extracellular] => HCO3- [extracellular] + S-glutathionyl-ethacrynic acid [extracellular] + Chenodeoxycholate [cytosol]
   Genes: SLCO1A2
   Evidence: PMID 11076394, 11076396, 14579113 Closed in the default model.

583. MAR06135
   dehydroepiandrosterone sulfate [extracellular] + HCO3- [cytosol] + S-glutathionyl-ethacrynic acid [cytosol] => dehydroepiandrosterone sulfate [cytosol] + HCO3- [extracellular] + S-glutathionyl-ethacrynic acid [extracellular]
   Genes: SLCO1B1
   Evidence: PMID 14579113, 11076396 Closed in the default model.

584. MAR06249
   dehydroepiandrosterone sulfate [extracellular] => dehydroepiandrosterone sulfate [cytosol]
   Genes: ABCC11 or SLCO2B1
   Evidence: PMID 12883891, 12856180, 11023036, 1554704, 18021224, 4553030, 793184, 8725559, 8781017, 12739169 Closed in the default model.

585. MAR08847
   dehydroepiandrosterone sulfate [extracellular] + HCO3- [cytosol] => dehydroepiandrosterone sulfate [cytosol] + HCO3- [extracellular]
   Genes: SLCO1A2 or SLCO1B3 or SLCO1B1 or SLCO2B1 Closed in the default model.

586. MAR04868
   malate [cytosol] + sulfite [mitochondria] => malate [mitochondria] + sulfite [cytosol]
   Genes: SLC25A10
   Evidence: PMID 14598172, 10585886, 4424886, 4441366, 5099217, 8329439 Closed in the default model.

587. MAR06522
   malate [cytosol] + thiosulfate [mitochondria] => malate [mitochondria] + thiosulfate [cytosol]
   Genes: SLC25A10 Closed in the default model.

588. Transport of L-Malate
   malate [extracellular] <=> malate [cytosol]

589. Transport by Oat1/Oat3 into Extracellular Space
   AKG [cytosol] + 5-hydroxytryptophol [extracellular] <=> 5-hydroxytryptophol [cytosol] + AKG [extracellular]
   Genes: SLC22A8 or SLC22A6
   Evidence: PMID 14737013

590. Transport of L-2-Aminoadipate
   L-2-aminoadipate [extracellular] <=> L-2-aminoadipate [cytosol]

591. MAR04977
   acetoacetate [cytosol] + H+ [cytosol] => acetoacetate [mitochondria] + H+ [mitochondria]
   Genes: SLC16A1
   Evidence: PMID 12739169, 18305372

592. Acetoacetate Intracellular Transport Unknown Mechanism, EC 2.3.1.16
   acetoacetate [cytosol] <=> acetoacetate [peroxisome]

593. Pyruvate Transport by Smct1
   Na+ [extracellular] + pyruvate [extracellular] => Na+ [cytosol] + pyruvate [cytosol]
   Genes: SLC5A8 Closed in the default model.

594. MAR05016
   (R)-3-hydroxybutanoate [cytosol] + H+ [cytosol] => (R)-3-hydroxybutanoate [mitochondria] + H+ [mitochondria]
   Genes: SLC16A1
   Evidence: PMID 12739169, 18305372

595. MAR05015
   (R)-3-hydroxybutanoate [mitochondria] + H+ [inner mitochondria] => (R)-3-hydroxybutanoate [cytosol] + H+ [mitochondria]

596. Folate Transport by OATP
   folate [extracellular] + HCO3- [cytosol] => folate [cytosol] + HCO3- [extracellular]
   Genes: SLCO1A2 or SLCO1B1 Closed in the default model.

597. MAR07686
   hydroxide [cytosol] + thiamin-P [extracellular] => hydroxide [extracellular] + thiamin-P [cytosol]
   Genes: SLC19A1
   Evidence: PMID 9602167 Closed in the default model.

598. MAR07683
   5-methyl-THF [cytosol] + hydroxide [extracellular] => 5-methyl-THF [extracellular] + hydroxide [cytosol]
   Genes: SLC19A1
   Evidence: PMID 9602167 Closed in the default model.

599. 5-Methyltetrahydrofolate Transport via Anion Exchange
   5-methyl-THF [extracellular] + H2O [cytosol] <=> 5-methyl-THF [cytosol] + H2O [extracellular]
   Genes: SLC19A1
   Evidence: PMID 11375437, 14770311

600. MAR03916
   5-methyl-THF [cytosol] => 5-methyl-THF [extracellular]
   Genes: FOLR1 or FOLR3 Closed in the default model.

601. MAR08745
   hydroxide [cytosol] + thiamin-P [mitochondria] => hydroxide [mitochondria] + thiamin-P [cytosol] Closed in the default model.

602. Thiamine Monophosphate Transport, Mitochondrial
   H2O [mitochondria] + thiamin-P [cytosol] => H2O [cytosol] + thiamin-P [mitochondria]
   Evidence: PMID 12014993, 9755848 Closed in the default model.

603. Hydroxyprogesterone Transport, Antiport
   20alpha-hydroxy-4-pregnen-3-one [extracellular] + hydroxide [cytosol] <=> 20alpha-hydroxy-4-pregnen-3-one [cytosol] + hydroxide [extracellular]
   Genes: SLC19A1
   Evidence: PMID 17687501

604. MAR07977
   20alpha-hydroxy-4-pregnen-3-one [cytosol] => 20alpha-hydroxy-4-pregnen-3-one [extracellular] Closed in the default model.

605. Hydroxyprogesterone Transport, Active
   20alpha-hydroxy-4-pregnen-3-one [extracellular] + ATP [cytosol] + H2O [cytosol] + Na+ [extracellular] => 20alpha-hydroxy-4-pregnen-3-one [cytosol] + ADP [cytosol] + H+ [cytosol] + Na+ [cytosol] + Pi [cytosol]
   Evidence: PMID 14980004 Closed in the default model.

606. MAR07685
   hydroxide [extracellular] + THF [cytosol] => hydroxide [cytosol] + THF [extracellular]
   Genes: SLC19A1
   Evidence: PMID 9602167 Closed in the default model.

607. Transport of Trans-4-Coumarate, Extracellular
   4-coumarate [cytosol] + hydroxide [extracellular] <=> hydroxide [cytosol] + 4-coumarate [extracellular]
   Genes: SLC22A11
   Evidence: PMID 21538853, 17229912

608. Transport by Rfc into Extracellular Space
   hydroxide [cytosol] + 5,10-methylene-THF [extracellular] <=> 5,10-methylene-THF [cytosol] + hydroxide [extracellular]
   Genes: SLC19A1
   Evidence: PMID 12852262

609. MAR03950
   5,10-methylene-THF [cytosol] <=> 5,10-methylene-THF [mitochondria]

610. Transport by ABCa11 into Extracellular Space
   5,10-methylene-THF [cytosol] + ATP [cytosol] + H2O [cytosol] => ADP [cytosol] + H+ [cytosol] + Pi [cytosol] + 5,10-methylene-THF [extracellular]
   Genes: ABCB4 or ABCC2 or ABCC1 or ABCC5 or ABCG2 or ABCC11 or ABCC4
   Evidence: PMID 21568705 Closed in the default model.

611. Transport by Pcet into Extracellular Space
   H+ [extracellular] + 5,10-methylene-THF [extracellular] => 5,10-methylene-THF [cytosol] + H+ [cytosol]
   Genes: SLC46A1
   Evidence: PMID 24653705, 23609145 Closed in the default model.

612. Transport by Folr into Extracellular Space, EC 3.6.3.44
   5,10-methylene-THF [extracellular] => 5,10-methylene-THF [cytosol]
   Genes: FOLR1 or FOLR3 or FOLR2
   Evidence: PMID 21568705 Closed in the default model.

613. MAR07687
   3 hydroxide [extracellular] + thiamin-PPP [cytosol] => 3 hydroxide [cytosol] + thiamin-PPP [extracellular]
   Genes: SLC19A1
   Evidence: PMID 9602167 Closed in the default model.

614. Tetrahydrofolate Transport via Anion Antiport
   H2O [cytosol] + THF [extracellular] <=> H2O [extracellular] + THF [cytosol]
   Genes: SLC19A1
   Evidence: PMID 11375437, 14770311

615. MAR03952
   THF [cytosol] => THF [mitochondria] Closed in the default model.

616. MAR08134
   THF [cytosol] => THF [lysosome] Closed in the default model.

617. MAR06524
   chloride [extracellular] + Na+ [extracellular] => chloride [cytosol] + Na+ [cytosol]
   Genes: SLC12A3 Closed in the default model.

618. MAR06525
   chloride [extracellular] + HCO3- [cytosol] => chloride [cytosol] + HCO3- [extracellular]
   Genes: SLC4A1 or CELSR3 or SLC26A4 or SLC26A3 or SLC4A9 or SLC4A3 or SLC4A2 Closed in the default model.

619. MAR06526
   2 chloride [extracellular] + Na+ [extracellular] + NH4+ [extracellular] => 2 chloride [cytosol] + Na+ [cytosol] + NH4+ [cytosol]
   Genes: SLC12A2 or SLC12A1 Closed in the default model.

620. MAR06527
   chloride [extracellular] + NH4+ [extracellular] => chloride [cytosol] + NH4+ [cytosol]
   Genes: SLC12A7 or SLC12A4 or SLC12A6 Closed in the default model.

621. MAR06532
   2 chloride [extracellular] + HCO3- [cytosol] => 2 chloride [cytosol] + HCO3- [extracellular]
   Genes: SLC4A8 or SLC4A10 or SLC26A6 Closed in the default model.

622. MAR06534
   chloride [extracellular] + 2 HCO3- [cytosol] => chloride [cytosol] + 2 HCO3- [extracellular]
   Genes: SLC26A8 or SLC26A7 or SLC26A2 or SLC26A9 Closed in the default model.

623. MAR08671
   chloride [extracellular] + 2 iodide [cytosol] => chloride [cytosol] + 2 iodide [extracellular]
   Genes: SLC26A4 Closed in the default model.

624. MAR06989
   iodide [extracellular] + Na+ [extracellular] => iodide [cytosol] + Na+ [cytosol]
   Genes: SLC5A5 Closed in the default model.

625. MAR07739
   iodide [cytosol] => iodide [extracellular]
   Genes: SLC5A8 Closed in the default model.

626. MAR08924
   iodide [extracellular] + 2 Na+ [extracellular] => iodide [cytosol] + 2 Na+ [cytosol]
   Genes: SLC5A5 Closed in the default model.

627. MAR06990
   iodide [cytosol] <=> iodide [endoplasmic reticulum]

628. MAR09591
   alanine [extracellular] + chloride [extracellular] + 2 Na+ [extracellular] => alanine [cytosol] + chloride [cytosol] + 2 Na+ [cytosol]
   Genes: SLC6A9 or SLC6A14 Closed in the default model.

629. MAR05458
   alanine [cytosol] + glycine [extracellular] <=> alanine [extracellular] + glycine [cytosol]
   Genes: SLC7A5 or SLC7A10 or SLC3A2
   Evidence: PMID 14770309, 14770310

630. MAR05077
   alanine [extracellular] => alanine [cytosol]
   Genes: (SLC7A8 and SLC3A2) or SLC7A2 or SLC7A5 or SLC36A1 or SLC7A10 or SLC7A1 or SLC43A1 or SLC7A7 or SLC7A3 or SLC43A2
   Evidence: PMID 12930836, 16288981, 911815, 10049700, 10574970, 11389679, 11557028, 11564694, 12824232, 14574404 Closed in the default model.

631. MAR05473
   alanine [cytosol] + glutamine [extracellular] <=> alanine [extracellular] + glutamine [cytosol]
   Genes: SLC7A5 or SLC7A10 or SLC3A2
   Evidence: PMID 14770309, 14770310

632. MAR05305
   alanine [extracellular] + Na+ [extracellular] => alanine [cytosol] + Na+ [cytosol]
   Genes: SLC7A2 or SLC6A15 or SLC1A5 or SLC38A1 or SLC1A4 or SLC38A2 or SLC38A4 or SLC7A1 or SLC7A3 or SLC6A19 or SLC6A14
   Evidence: PMID 12845534, 10823827, 11452978, 15632147 Closed in the default model.

633. MAR05474
   alanine [cytosol] + serine [extracellular] => alanine [extracellular] + serine [cytosol]
   Genes: SLC7A5
   Evidence: PMID 14770309, 14770310 Closed in the default model.

634. MAR05307
   alanine [extracellular] + H+ [cytosol] + 2 Na+ [extracellular] => alanine [cytosol] + H+ [extracellular] + 2 Na+ [cytosol]
   Genes: SLC38A5 or SLC38A3 Closed in the default model.

635. MAR05475
   alanine [cytosol] + methionine [extracellular] => alanine [extracellular] + methionine [cytosol]
   Genes: SLC7A5
   Evidence: PMID 14770309, 14770310 Closed in the default model.

636. MAR05602
   alanine [extracellular] + glycine [cytosol] + Na+ [extracellular] => alanine [cytosol] + glycine [extracellular] + Na+ [cytosol]
   Genes: SLC7A6 or SLC7A5
   Evidence: PMID 14770309, 14770310 Closed in the default model.

637. MAR05476
   alanine [cytosol] + tryptophan [extracellular] => alanine [extracellular] + tryptophan [cytosol]
   Genes: SLC7A5
   Evidence: PMID 14770309, 14770310 Closed in the default model.

638. MAR05603
   alanine [extracellular] + glutamine [cytosol] + Na+ [extracellular] => alanine [cytosol] + glutamine [extracellular] + Na+ [cytosol]
   Genes: SLC7A6 or SLC1A5
   Evidence: PMID 14770309, 14770310 Closed in the default model.

639. MAR05477
   alanine [cytosol] + phenylalanine [extracellular] => alanine [extracellular] + phenylalanine [cytosol]
   Genes: SLC7A5
   Evidence: PMID 14770309, 14770310 Closed in the default model.

640. MAR05604
   alanine [extracellular] + Na+ [extracellular] + serine [cytosol] => alanine [cytosol] + Na+ [cytosol] + serine [extracellular]
   Genes: SLC7A6 or SLC1A5 or SLC1A4
   Evidence: PMID 14770309, 14770310 Closed in the default model.

641. MAR05478
   alanine [cytosol] + tyrosine [extracellular] => alanine [extracellular] + tyrosine [cytosol]
   Genes: SLC7A5
   Evidence: PMID 14770309, 14770310 Closed in the default model.

642. MAR05605
   alanine [extracellular] + methionine [cytosol] + Na+ [extracellular] => alanine [cytosol] + methionine [extracellular] + Na+ [cytosol]
   Genes: SLC7A6 or SLC7A5
   Evidence: PMID 14770309, 14770310 Closed in the default model.

643. MAR05479
   alanine [cytosol] + cysteine [extracellular] => alanine [extracellular] + cysteine [cytosol]
   Genes: SLC7A5
   Evidence: PMID 14770309, 14770310 Closed in the default model.

644. MAR05606
   alanine [extracellular] + Na+ [extracellular] + tryptophan [cytosol] => alanine [cytosol] + Na+ [cytosol] + tryptophan [extracellular]
   Genes: SLC7A6 or SLC7A5
   Evidence: PMID 14770309, 14770310 Closed in the default model.

645. MAR05480
   alanine [cytosol] + leucine [extracellular] => alanine [extracellular] + leucine [cytosol]
   Genes: SLC7A5
   Evidence: PMID 14770309, 14770310 Closed in the default model.

646. MAR05607
   alanine [extracellular] + Na+ [extracellular] + phenylalanine [cytosol] => alanine [cytosol] + Na+ [cytosol] + phenylalanine [extracellular]
   Genes: SLC7A6 or SLC7A5
   Evidence: PMID 14770309, 14770310 Closed in the default model.

647. MAR05481
   alanine [cytosol] + proline [extracellular] => alanine [extracellular] + proline [cytosol]
   Genes: SLC7A5
   Evidence: PMID 14770309, 14770310 Closed in the default model.

648. MAR05608
   alanine [extracellular] + Na+ [extracellular] + tyrosine [cytosol] => alanine [cytosol] + Na+ [cytosol] + tyrosine [extracellular]
   Genes: SLC7A6 or SLC7A5
   Evidence: PMID 14770309, 14770310 Closed in the default model.

649. MAR05482
   alanine [cytosol] + asparagine [extracellular] => alanine [extracellular] + asparagine [cytosol]
   Genes: SLC7A5
   Evidence: PMID 14770309, 14770310 Closed in the default model.

650. MAR05609
   alanine [extracellular] + cysteine [cytosol] + Na+ [extracellular] => alanine [cytosol] + cysteine [extracellular] + Na+ [cytosol]
   Genes: SLC7A6 or SLC1A5 or SLC1A4
   Evidence: PMID 14770309, 14770310 Closed in the default model.

Subsystem: Transport reactions